SRR9219910.asm1 (Gibbons-Lab/2021_microbiome_course_data): Oxidoreduction of electron transfer metabolites
Organism: an organism or community that the file does not name
3 reactions and 5 genes.
The model file names no subsystems; reactions are grouped by the subsystem or pathway that their identifiers have in BiGG, VMH, KEGG or MetaCyc, so a group may be only a fragment of its pathway.

1. FORMATE-DEHYDROGENASE-NADP+-RXN
   Formate + NADP+ -> CO2 + NADPH  (cytosol)
   Genes: k141_102_21 or k141_95_44

2. NADH dehydrogenase (ubiquinone-8 & 3.5 protons), EC 1.6.5.3
   4.5 H+ [cytosol] + NADH [cytosol] + Ubiquinone-8 [cytosol] -> 3.5 H+ [extracellular space] + NAD+ [cytosol] + Ubiquinol-8 [cytosol]
   Genes: k141_42_14

3. Succinyl-coA reductase (NADPH), EC 1.2.1.76
   H+ + NADPH + Succinyl-CoA <-> CoA + NADP+ + Succinic semialdehyde  (cytosol)
   Genes: k141_13_21 or k141_39_32